One subsystem of NT5019 (franciscozorrilla/melanie_screen_GEMs), a genome-scale metabolic model of an organism or community that the file does not name: 3 reactions and 3 genes.
The model file names no subsystems; reactions are grouped by the subsystem or pathway that their identifiers have in BiGG, VMH, KEGG or MetaCyc, so a group may be only a fragment of its pathway.

1. Acyl CoA dehydrogenase  decanoyl CoA, EC 1.1.1, 1.3.99.3
   NAD+ + Decanoyl CoA ⇌ Trans-Dec-2-enoyl-CoA + H+ + NADH  (cytosol)
   Genes: NZ_CP085932_1_1136

2. Acyl CoA dehydrogenase  dodecanoyl CoA
   NAD+ + Dodecanoyl CoA n C120CoA ⇌ H+ + NADH + Trans Dodec 2 enoyl CoA  (cytosol)
   Genes: NZ_CP085932_1_1136

3. B-ketoacyl synthetase (n-C14:0), EC 2.3.1.41
   Acetyl-CoA + 17 H+ + 6 Malonyl-CoA + 12 NADPH → 6 CO2 + 7 CoA + 5 H2O + 12 NADP+ + Tetradecanoate (n-C14:0)  (cytosol)
   Genes: NZ_CP085932_1_484 or (NZ_CP085932_1_1447 and NZ_CP085932_1_484)

Genes: NZ_CP085932_1_1136, NZ_CP085932_1_484, NZ_CP085932_1_1447

Subsystem: Lipids